AGORA2 Cutibacterium acnes HL083PA2: genome-scale metabolic model of Cutibacterium acnes HL083PA2 (version 2.01)
AGORA2 reconstructs the metabolism of human-associated microbes: drafts from KBase/ModelSEED refined with the DEMETER pipeline (Heinken et al. 2023, PMID 36658342).

The model has 2371 reactions, 2158 metabolites and 1132 genes. Metabolites by compartment: cytosol 1695, extracellular space 463.

Subsystems (reactions, genes):
- Exchange/demand reaction: 482, 111
- Transport, extracellular: 462, 114
- Drug metabolism: 171, 2
- Glycerophospholipid metabolism: 160, 67
- Fatty acid synthesis: 117, 10
- Nucleotide interconversion: 72, 47
- Cell wall biosynthesis: 52, 27
- Xenobiotics metabolism: 37, 27
- Glycolysis/gluconeogenesis: 34, 54
- Valine, leucine, and isoleucine metabolism: 32, 26
- Folate metabolism: 30, 31
- Vitamin B12 metabolism: 28, 29
- Arginine and proline metabolism: 26, 31
- Reactions with no subsystem: 23, 54
- Pentose phosphate pathway: 22, 29
- Citric acid cycle: 21, 23
- Pyruvate metabolism: 21, 26
- Ubiquinone and other terpenoid-quinone biosynthesis: 20, 9
- Fructose and mannose metabolism: 19, 50
- Histidine metabolism: 19, 23
- Pentose and glucuronate interconversions: 18, 26
- Peptide metabolism: 18, 5
- Flavonoid, isoflavonoid, and polyphenol metabolism: 18, 19
- Terpenoid backbone biosynthesis: 18, 16
- Methionine and cysteine metabolism: 17, 21
- Starch and sucrose metabolism: 17, 25
- Glycine, serine, alanine, and threonine metabolism: 17, 25
- NAD metabolism: 17, 24
- Pyrimidine catabolism: 16, 17
- Aminosugar metabolism: 15, 23
- Lysine metabolism: 14, 16
- Thiamine metabolism: 14, 22
- Purine catabolism: 13, 14
- Miscellaneous: 13, 21
- Vitamin B2 metabolism: 13, 12
- Phenylalanine metabolism: 13, 20
- Alanine and aspartate metabolism: 12, 15
- Propanoate metabolism: 11, 18
- Purine synthesis: 11, 10
- Sphingolipid metabolism: 11, 10
- CoA synthesis: 10, 11
- Tyrosine metabolism: 10, 20
- Vitamin B6 metabolism: 10, 13
- Tryptophan metabolism: 10, 13
- Pyrimidine synthesis: 10, 12
- Heme synthesis: 10, 11
- Inositol phosphate metabolism: 9, 14
- Urea cycle: 9, 10
- Glutamate metabolism: 9, 15
- Biotin metabolism: 8, 6
- Galactose metabolism: 8, 15
- N-glycan degradation: 7, 10
- Glyoxylate and dicarboxylate metabolism: 6, 5
- Beta-alanine metabolism: 6, 8
- Sulfur metabolism: 6, 9
- Glutathione metabolism: 5, 9
- Unassigned: 5, 26
- Fatty acid oxidation: 4, 5
- Nucleotide salvage pathway: 4, 7
- Others: 4, 14
- Phenylpropanoid biosynthesis: 4, 2
- Cholesterol metabolism: 4, 3
- Squalene and cholesterol synthesis: 4, 6
- Zeatin biosynthesis: 3, 3
- Nucleotide sugar metabolism: 3, 5
- Methane metabolism: 3, 2
- Lipopolysaccharide biosynthesis: 3, 4
- Isoquinoline alkaloid biosynthesis: 3, 4
- Aminobenzoate degradation: 2, 5
- Plant polysaccharide degradation: 2, 4
- Butanoate metabolism: 2, 1
- Atrazine degradation: 2, 2
- Oxidative phosphorylation: 2, 6
- Cyanoamino acid metabolism: 2, 5
- Benzoate degradation: 2, 2
- Nicotine degradation: 2, 2
- Bile acid metabolism: 2, 1
- tRNA Charging: 2, 3
- Tetrahydrobiopterin metabolism: 2, 2
- Xylene degradation: 2, 1
- Limonene and pinene degradation: 2, 2
- Vitamin A metabolism: 2, 7
- ROS detoxification: 2, 6
- Carbon fixation pathways in prokaryotes: 1, 1
- Polycyclic aromatic hydrocarbon degradation: 1, 1
- Ether lipid metabolism: 1, 1
- Stilbene, coumarine and lignin synthesis: 1, 2
- C5-branched dibasic acid metabolism: 1, 2
- Toluene degradation: 1, 1
- Steroid metabolism: 1, 2
- Alkaloid synthesis: 1, 1
- Heparan sulfate degradation: 1, 2
- Geraniol degradation: 1, 2
- Glycosphingolipid metabolism: 1, 5
- Ascorbate and aldarate metabolism: 1, 1
- Histone phosphorylation: 1, 2
- O-glycan degradation: 1, 1
- Nitrogen metabolism: 1, 1
- Oxalate metabolism: 1, 2
- Carbon fixation in photosynthetic organisms: 1, 1
- Taurine and hypotaurine metabolism: 1, 2
- CoA catabolism: 1, 1
- Bile acid synthesis: 1, 6